Path2Models BMID000000140576: genome-scale metabolic model of Salmonella typhimurium (strain ATCC 68169 / UK-1)
Generated automatically from KEGG and MetaCyc with the SuBliMinaL Toolbox for the Path2Models project (PMID 24180668). The file also holds 2088 placeholder transport steps without genes, one for each metabolite, which are not listed.

The model has 2231 reactions, 4114 metabolites and 1860 genes. Metabolites by compartment: intracellular 2041, extracellular 2040, biomass 33.
The model assigns no subsystems; reactions are grouped by the KEGG pathway of their KEGG reaction, so a group may be only a fragment of its pathway. Arrows are two-way because the pipeline did not curate directions.

Subsystems (reactions, genes):
- Reactions with no subsystem: 889, 582
- Purine metabolism: 105, 143
- Pyrimidine metabolism: 80, 84
- Arginine and proline metabolism: 55, 86
- Porphyrin and chlorophyll metabolism: 52, 62
- Amino sugar and nucleotide sugar metabolism: 50, 84
- Glycolysis / Gluconeogenesis: 47, 87
- Pyruvate metabolism: 44, 100
- Fatty acid biosynthesis: 43, 14
- Cysteine and methionine metabolism: 37, 46
- Glyoxylate and dicarboxylate metabolism: 35, 62
- Fructose and mannose metabolism: 34, 77
- Phenylalanine, tyrosine and tryptophan biosynthesis: 34, 45
- Methane metabolism: 33, 75
- Pentose phosphate pathway: 33, 69
- Fatty acid degradation: 33, 15
- Glycine, serine and threonine metabolism: 32, 60
- Starch and sucrose metabolism: 32, 42
- Alanine, aspartate and glutamate metabolism: 32, 59
- Carbon fixation pathways in prokaryotes: 31, 85
- Glycerophospholipid metabolism: 30, 46
- Galactose metabolism: 29, 37
- Ubiquinone and other terpenoid-quinone biosynthesis: 29, 33
- Nicotinate and nicotinamide metabolism: 29, 31
- Folate biosynthesis: 28, 28
- One carbon pool by folate: 27, 25
- Citrate cycle (TCA cycle): 26, 62
- Propanoate metabolism: 26, 43
- Pentose and glucuronate interconversions: 25, 44
- Fatty acid elongation: 25, 12
- Valine, leucine and isoleucine biosynthesis: 24, 35
- Aminoacyl-tRNA biosynthesis: 23, 53
- Lipopolysaccharide biosynthesis: 23, 31
- Glutathione metabolism: 22, 31
- Butanoate metabolism: 22, 42
- Pantothenate and CoA biosynthesis: 22, 45
- Tyrosine metabolism: 21, 23
- Nitrogen metabolism: 21, 36
- Carbon fixation in photosynthetic organisms: 20, 46
- Valine, leucine and isoleucine degradation: 19, 15
- Histidine metabolism: 19, 24
- Biotin metabolism: 19, 18
- Vitamin B6 metabolism: 18, 17
- Terpenoid backbone biosynthesis: 16, 23
- Lysine biosynthesis: 16, 27
- Ascorbate and aldarate metabolism: 15, 35
- Inositol phosphate metabolism: 14, 14
- Sulfur metabolism: 14, 25
- Peptidoglycan biosynthesis: 14, 23
- Selenocompound metabolism: 14, 23
- Thiamine metabolism: 14, 16
- Riboflavin metabolism: 13, 16
- Glycerolipid metabolism: 12, 21
- Phenylalanine metabolism: 11, 14
- Biosynthesis of unsaturated fatty acids: 10, 14
- Cyanoamino acid metabolism: 10, 16
- beta-Alanine metabolism: 10, 14
- Benzoate degradation: 9, 10
- Chlorocyclohexane and chlorobenzene degradation: 9, 2
- Streptomycin biosynthesis: 9, 16
- Tryptophan metabolism: 8, 9
- D-Glutamine and D-glutamate metabolism: 7, 20
- Lysine degradation: 6, 6
- alpha-Linolenic acid metabolism: 6, 6
- Lipoic acid metabolism: 6, 4
- Steroid degradation: 6, 0
- Taurine and hypotaurine metabolism: 5, 15
- C5-Branched dibasic acid metabolism: 5, 19
- Aminobenzoate degradation: 4, 5
- Geraniol degradation: 4, 3
- Xylene degradation: 4, 5
- Phosphonate and phosphinate metabolism: 4, 6
- Polyketide sugar unit biosynthesis: 4, 10
- Ether lipid metabolism: 4, 1
- Arachidonic acid metabolism: 4, 3
- Sphingolipid metabolism: 4, 3
- Naphthalene degradation: 4, 4
- Nitrotoluene degradation: 4, 9
- Phenylpropanoid biosynthesis: 4, 2
- Biosynthesis of siderophore group nonribosomal peptides: 3, 8
- Glucosinolate biosynthesis: 3, 4
- Chloroalkane and chloroalkene degradation: 3, 4
- Dioxin degradation: 3, 5
- Butirosin and neomycin biosynthesis: 3, 3
- Toluene degradation: 3, 2
- Novobiocin biosynthesis: 2, 4
- Isoquinoline alkaloid biosynthesis: 2, 2
- Tropane, piperidine and pyridine alkaloid biosynthesis: 2, 4
- Fluorobenzoate degradation: 2, 1
- D-Alanine metabolism: 2, 8
- Limonene and pinene degradation: 2, 2
- Caprolactam degradation: 2, 2
- Retinol metabolism: 2, 2
- Synthesis and degradation of ketone bodies: 1, 1
- Benzoxazinoid biosynthesis: 1, 3
- Biosynthesis of vancomycin group antibiotics: 1, 4
- Tetracycline biosynthesis: 1, 4
- Aflatoxin biosynthesis: 1, 4
- Biosynthesis of type II polyketide products: 1, 1
- Linoleic acid metabolism: 1, 1
- Zeatin biosynthesis: 1, 1
- Biosynthesis of ansamycins: 1, 4
- Ethylbenzene degradation: 1, 3
- Polycyclic aromatic hydrocarbon degradation: 1, 1

Biomass reaction BIOMASS_REACTION: glycine + L-tyrosine zwitterion + L-aspartate(1-) + L-lysinium(1+) + L-threonine zwitterion + L-isoleucine zwitterion + L-leucine zwitterion + L-valine zwitterion + L-argininium(1+) + L-asparagine zwitterion + glutamate(1-) + L-glutamine zwitterion + L-proline + L-histidine zwitterion + L-alanine zwitterion + L-serine + L-cysteine zwitterion + L-methionine zwitterion + L-phenylalanine + L-tryptophan zwitterion + AMP + GMP(3-) + CMP + UMP(2-) + dAMP + dGMP(2-) + dCMP(2-) + dTMP + glycogen + ATP => ADP + phosphate + biomass